Cardiolipin Biosynthesis CL(14:0/14:1(9Z)/14:1(9Z)/20:0) (SMP0096307, PW097330)

Organism: Drosophila melanogaster
Category: Metabolite Pathway / Metabolic

Summary
Cardiolipin (CL) is an important component of the inner mitochondrial membrane where it constitutes about 20% of the total lipid composition. It is essential for the optimal function of numerous enzymes that are involved in mitochondrial energy metabolism (Wikipedia). Cardiolipin biosynthesis occurs mainly in the mitochondria, but there also exists an alternative synthesis route for CDP-diacylglycerol that takes place in the endoplasmic reticulum. This second route may supplement this pathway. All membrane-localized enzymes are coloured dark green in the image. First, dihydroxyacetone phosphate (or glycerone phosphate) from glycolysis is used by the cytosolic enzyme glycerol-3-phosphate dehydrogenase [NAD(+)] to synthesize sn-glycerol 3-phosphate. Second, the mitochondrial outer membrane enzyme glycerol-3-phosphate acyltransferase esterifies an acyl-group to the sn-1 position of sn-glycerol 3-phosphate to form 1-acyl-sn-glycerol 3-phosphate (lysophosphatidic acid or LPA). Third, the enzyme 1-acyl-sn-glycerol-3-phosphate acyltransferase converts LPA into phosphatidic acid (PA or 1,2-diacyl-sn-glycerol 3-phosphate) by esterifying an acyl-group to the sn-2 position of the glycerol backbone. PA is then transferred to the inner mitochondrial membrane to continue cardiolipin synthesis. Fourth, magnesium-dependent phosphatidate cytidylyltransferase catalyzes the conversion of PA into CDP-diacylglycerol. Fifth, CDP-diacylglycerol--glycerol-3-phosphate 3-phosphatidyltransferase synthesizes phosphatidylglycerophosphate (PGP). Sixth, phosphatidylglycerophosphatase and protein-tyrosine phosphatase dephosphorylates PGP to form phosphatidylglycerol (PG). Last, cardiolipin synthase catalyzes the synthesis of cardiolipin by transferring a phosphatidyl group from a second CDP-diacylglycerol to PG. It requires a divalent metal cation cofactor.

Steps
1. NADH + Dihydroxyacetone phosphate + Hydrogen Ion => NAD + Glycerol 3-phosphate; catalysed by Glycerol-3-phosphate dehydrogenase [NAD(+)], cytoplasmic (Gpdh)
2. Tetradecanoyl-CoA + Glycerol 3-phosphate => Coenzyme A + LPA(14:0/0:0); catalysed by BcDNA.GH07066 (mino)
3. LPA(14:0/0:0) + Myristoleoyl-CoA => Coenzyme A + PA(14:0/14:1(9Z)); catalysed by 1-acyl-sn-glycerol-3-phosphate acyltransferase (Agpat1)
4. Transport: PA(14:0/14:1(9Z)) [Mitochondrial Outer Membrane] => PA(14:0/14:1(9Z)) [Mitochondrial Inner Membrane]
5. PA(14:0/14:1(9Z)) + Cytidine triphosphate => CDP-DG(14:0/14:1(9Z)) + Pyrophosphate; catalysed by Phosphatidate cytidylyltransferase (CdsA-RA); EC 2.7.7.41
6. CDP-DG(14:0/14:1(9Z)) + Glycerol 3-phosphate => Cytidine monophosphate + PGP(14:0/14:1(9Z)); catalysed by CDP-diacylglycerol--glycerol-3-phosphate 3-phosphatidyltransferase (PL D); EC 2.7.8.5
7. Water + PGP(14:0/14:1(9Z)) => PG(14:0/14:1(9Z)) + Phosphate; catalysed by Phosphatidylglycerophosphatase and protein-tyrosine phosphatase 1 (PTPMT1)
8. CDP-DG(14:1(9Z)/20:0) + PG(14:0/14:1(9Z)) => Cytidine monophosphate + CL(14:0/14:1(9Z)/14:1(9Z)/20:0); catalysed by Probable cardiolipin synthase (CMP-forming) (CLS)

Linked pathways
Glycolysis via Dihydroxyacetone phosphate

Proteins
Phosphatidate cytidylyltransferase (CdsA-RA, B6IDT4); BcDNA.GH07066 (mino, Q9Y137); 1-acyl-sn-glycerol-3-phosphate acyltransferase (Agpat1, Q9VYJ4); Glycerol-3-phosphate dehydrogenase [NAD(+)], cytoplasmic (Gpdh, Q9VML0); CDP-diacylglycerol--glycerol-3-phosphate 3-phosphatidyltransferase (PL D, Q9VE36); Phosphatidylglycerophosphatase and protein-tyrosine phosphatase 1 (PTPMT1, Q9VCI6); Probable cardiolipin synthase (CMP-forming) (CLS, Q9VBN4)

Metabolites
CDP-DG(14:0/14:1(9Z)); CDP-DG(14:1(9Z)/20:0); CL(14:0/14:1(9Z)/14:1(9Z)/20:0); Coenzyme A; Cytidine monophosphate; Cytidine triphosphate; Dihydroxyacetone phosphate; Glycerol 3-phosphate; Hydrogen Ion; LPA(14:0/0:0); Myristoleoyl-CoA; NAD; NADH; PA(14:0/14:1(9Z)); PG(14:0/14:1(9Z)); PGP(14:0/14:1(9Z)); Phosphate; Pyrophosphate; Tetradecanoyl-CoA; Water

References
PMID 21676256, PMID 22409430, PMID 21985965, PMID 10731132, PMID 12537568, PMID 12537572